filtered-Reactions.tbl (DriesClose/Validation-PaRMMoSaHN): oleate biosynthesis IV (anaerobic)
Organism: an organism or community that the file does not name
32 reactions and 5 genes.

reaction | equation | compartment | EC | gene rule | PMID
rxn05322_c0: Butyryl-[acyl-carrier protein]:malonyl-CoA C-acyltransferase(decarboxylating, oxoacyl- and enoyl-reducing) | H+ + NADH + But-2-enoyl-[acyl-carrier protein] → NAD + Butyryl-ACP | cytosol | 1.3.1.9 | BCPNCO_02550 | -
rxn05346_c0: butyryl-[acyl-carrier protein]:malonyl-[acyl-carrier-protein] C-acyltransferase (decarboxylating) | H+ + Butyryl-ACP + Malonyl-acyl-carrierprotein- → CO2 + ACP + 3-Oxohexanoyl-[acp] | cytosol | 2.3.1.179, 2.3.1.41 | BCPNCO_10345 or BCPNCO_18235 or BCPNCO_18260 or BCPNCO_19560 | -
rxn05323_c0: Tetradecanoyl-[acyl-carrier protein]:malonyl-CoA C-acyltransferase(decarboxylating, oxoacyl- and enoyl-reducing) | H+ + NADH + (2E)-Tetradecenoyl-[acp] → NAD + Myristoyl-ACP | cytosol | 1.3.1.9 | BCPNCO_02550 | -
rxn05344_c0: Tetradecanoyl-[acyl-carrier protein]:malonyl-[acyl-carrier-protein] C-acyltransferase (decarboxylating) | H+ + Myristoyl-ACP + Malonyl-acyl-carrierprotein- → CO2 + ACP + 3-oxohexadecanoyl-acp | cytosol | 2.3.1.179, 2.3.1.41 | BCPNCO_10345 or BCPNCO_18235 or BCPNCO_18260 or BCPNCO_19560 | -
rxn05324_c0: Dodecanoyl-[acyl-carrier protein]:malonyl-CoA C-acyltransferase(decarboxylating, oxoacyl- and enoyl-reducing) | H+ + NADH + (2E)-Dodecenoyl-[acp] → NAD + Dodecanoyl-ACP | cytosol | 1.3.1.9 | BCPNCO_02550 | -
rxn05345_c0: dodecanoyl-[acyl-carrier-protein]:malonyl-[acyl-carrier-protein] C-acyltransferase (decarboxylating) | H+ + Dodecanoyl-ACP + Malonyl-acyl-carrierprotein- → CO2 + ACP + 3-oxotetradecanoyl-acp | cytosol | 2.3.1.179, 2.3.1.41 | BCPNCO_10345 or BCPNCO_18235 or BCPNCO_18260 or BCPNCO_19560 | -
rxn05325_c0: Octanoyl-[acyl-carrier protein]:malonyl-CoA C-acyltransferase(decarboxylating, oxoacyl- and enoyl-reducing) | H+ + NADH + (2E)-Octenoyl-[acp] → NAD + Octanoyl-ACP | cytosol | 1.3.1.9 | BCPNCO_02550 | -
rxn05343_c0: Octanoyl-[acyl-carrier protein]:malonyl-[acyl-carrier-protein] C-acyltransferase (decarboxylating) | H+ + Octanoyl-ACP + Malonyl-acyl-carrierprotein- → CO2 + 3-oxodecanoyl-acp + ACP | cytosol | 2.3.1.179, 2.3.1.41 | BCPNCO_10345 or BCPNCO_18235 or BCPNCO_18260 or BCPNCO_19560 | -
rxn05326_c0: Hexanoyl-[acyl-carrier protein]:malonyl-CoA C-acyltransferase(decarboxylating, oxoacyl- and enoyl-reducing) | H+ + NADH + (2E)-Hexenoyl-[acp] → NAD + Hexanoyl-ACP | cytosol | 1.3.1.9 | BCPNCO_02550 | -
rxn05350_c0: hexanoyl-[acyl-carrier protein]:malonyl-[acyl-carrier-protein] C-acyltransferase (decarboxylating) | H+ + Hexanoyl-ACP + Malonyl-acyl-carrierprotein- → CO2 + ACP + 3-oxooctanoyl-acp | cytosol | 2.3.1.179, 2.3.1.41 | BCPNCO_10345 or BCPNCO_18235 or BCPNCO_18260 or BCPNCO_19560 | -
rxn05327_c0: Decanoyl-[acyl-carrier protein]:malonyl-CoA C-acyltransferase(decarboxylating, oxoacyl- and enoyl-reducing) | H+ + NADH + (2E)-Decenoyl-[acp] → NAD + Decanoyl-ACP | cytosol | 1.3.1.9 | BCPNCO_02550 | -
rxn05348_c0: Decanoyl-[acyl-carrier protein]:malonyl-[acyl-carrier-protein] C-acyltransferase (decarboxylating) | H+ + Decanoyl-ACP + Malonyl-acyl-carrierprotein- → CO2 + ACP + 3-oxododecanoyl-acp | cytosol | 2.3.1.179, 2.3.1.41 | BCPNCO_10345 or BCPNCO_18235 or BCPNCO_18260 or BCPNCO_19560 | -
rxn05328_c0: Hexadecanoyl-[acyl-carrier protein]:malonyl-CoA C-acyltransferase(decarboxylating, oxoacyl- and enoyl-reducing) | H+ + NADH + (2E)-Hexadecenoyl-[acp] → NAD + hexadecanoyl-acp | cytosol | 1.3.1.9 | BCPNCO_02550 | -
rxn05994_c0: acyl-[acyl-carrier-protein]:NAD+ oxidoreductase | H+ + NADH + trans-2,3-Dehydroacyl-[acyl-carrier protein] → NAD + Acyl-[acyl-carrier protein] | cytosol | 1.3.1.9 | BCPNCO_02550 | -
rxn07579_c0: rxn07579 | H+ + NADH + (2E)-Octadecenoyl-[acp] → NAD + Stearoyl-[acyl-carrier protein] | cytosol | 1.3.1.9 | BCPNCO_02550 | -
rxn07997_c0: 3-oxoacyl-[acyl-carrier-protein] synthase (n-C12:1) | H+ + Malonyl-acyl-carrierprotein- + cis-dec-3-enoyl-[acyl-carrier protein] → CO2 + ACP + 3-oxo-cis-dodec-5-enoyl-[acyl-carrier protein] | cytosol | 2.3.1.179, 2.3.1.41 | BCPNCO_10345 or BCPNCO_18235 or BCPNCO_19560 | -
rxn08386_c0: enoyl-[acyl-carrier-protein] reductase (NADH) (n-C12:1) | H+ + NADH + trans-3-cis-5-dodecenoyl-[acyl-carrier protein] ⇌ NAD + cis-dodec-5-enoyl-[acyl-carrier protein] | cytosol | 1.3.1.9 | BCPNCO_02550 | -
rxn07998_c0: 3-oxoacyl-[acyl-carrier-protein] synthase (n-C14:1) | H+ + Malonyl-acyl-carrierprotein- + cis-dodec-5-enoyl-[acyl-carrier protein] → CO2 + ACP + 3-oxo-cis-myristol-7-eoyl-[acyl-carrier protein] | cytosol | 2.3.1.179, 2.3.1.41 | BCPNCO_10345 or BCPNCO_18235 or BCPNCO_19560 | -
rxn08390_c0: enoyl-[acyl-carrier-protein] reductase (NADH) (n-C14:1) | H+ + NADH + trans-3-cis-7-myristoleoyl-[acyl-carrier protein] ⇌ NAD + Tetradecenoyl-ACP | cytosol | 1.3.1.9 | BCPNCO_02550 | -
rxn08000_c0: 3-oxoacyl-[acyl-carrier-protein] synthase (n-C16:1) | H+ + Malonyl-acyl-carrierprotein- + Tetradecenoyl-ACP → CO2 + ACP + 3-oxo-cis-palm-9-eoyl-[acyl-carrier protein] | cytosol | 2.3.1.179, 2.3.1.41 | BCPNCO_10345 or BCPNCO_18235 or BCPNCO_19560 | -
rxn08392_c0: trans hexadecenoyl-[acp] reductase | H+ + NADH + (2E)-Hexadecenoyl-[acp] → NAD + Palmitoyl-ACP | cytosol | 1.3.1.9 | BCPNCO_02550 | -
rxn08001_c0: 3-oxoacyl-[acyl-carrier-protein] synthase (n-C18:0) | H+ + Malonyl-acyl-carrierprotein- + Palmitoyl-ACP → CO2 + ACP + 3-Oxooctadecanoyl-[acyl-carrier protein] | cytosol | 2.3.1.179, 2.3.1.41 | BCPNCO_10345 or BCPNCO_18235 or BCPNCO_19560 | -
rxn08394_c0: enoyl-[acyl-carrier-protein] reductase (NADH) (n-C16:1) | H+ + NADH + trans-3-cis-9-palmitoleoyl-[acyl-carrier protein] ⇌ NAD + Hexadecenoyl-ACP | cytosol | 1.3.1.9 | BCPNCO_02550 | -
rxn08002_c0: 3-oxoacyl-[acyl-carrier-protein] synthase (n-C18:1) | H+ + Malonyl-acyl-carrierprotein- + Hexadecenoyl-ACP → CO2 + ACP + 3-oxo-cis-vacc-11-enoyl-[acyl-carrier protein] | cytosol | 2.3.1.179, 2.3.1.41 | BCPNCO_10345 or BCPNCO_18235 or BCPNCO_19560 | -
rxn08398_c0: enoyl-[acyl-carrier-protein] reductase (NADH) (n-C18:1) | H+ + NADH + trans-3-cis-11-vacceoyl-[acyl-carrier protein] ⇌ NAD + Octadecenoyl-ACP | cytosol | 1.3.1.9 | BCPNCO_02550 | -
rxn13667_c0: b-ketoacyl synthetase (Iso-C14:0) | 12 H+ + 8 NADPH + 4 Malonyl-acyl-carrierprotein- + Iso-C6:0 ACP → 4 H2O + 4 CO2 + 8 NADP + 4 ACP + Iso-C14:0 ACP | cytosol | 2.3.1.179, 2.3.1.41 | BCPNCO_10345 or BCPNCO_18235 or BCPNCO_19560 | -
rxn13668_c0: b-ketoacyl synthetase (Iso-C15:0) | 12 H+ + 8 NADPH + 4 Malonyl-acyl-carrierprotein- + Iso-C7:0 ACP → 4 H2O + 4 CO2 + 8 NADP + 4 ACP + iso-C15:0 ACP | cytosol | 2.3.1.179, 2.3.1.41 | BCPNCO_10345 or BCPNCO_18235 or BCPNCO_19560 | -
rxn13669_c0: b-ketoacyl synthetase (C15:0) | 15 H+ + 10 NADPH + 5 Malonyl-acyl-carrierprotein- + Fatty Acid (n-C5:0 ACP) → 5 H2O + 5 CO2 + 10 NADP + 5 ACP + pentadecanoyl-ACP (n-C15:0ACP) | cytosol | 2.3.1.179, 2.3.1.41 | BCPNCO_10345 or BCPNCO_18235 or BCPNCO_19560 | -
rxn13671_c0: b-ketoacyl synthetase (Iso-C16:0) | 15 H+ + 10 NADPH + 5 Malonyl-acyl-carrierprotein- + Iso-C6:0 ACP → 5 H2O + 5 CO2 + 10 NADP + 5 ACP + Iso-C16:0 ACP | cytosol | 2.3.1.179, 2.3.1.41 | BCPNCO_10345 or BCPNCO_18235 or BCPNCO_19560 | -
rxn13673_c0: b-ketoacyl synthetase (C17:0) | 18 H+ + 12 NADPH + 6 Malonyl-acyl-carrierprotein- + Fatty Acid (n-C5:0 ACP) → 6 H2O + 6 CO2 + 12 NADP + 6 ACP + heptadecanoyl-ACP (n-C17:0ACP) | cytosol | 2.3.1.179, 2.3.1.41 | BCPNCO_10345 or BCPNCO_18235 or BCPNCO_19560 | -
rxn27984_c0: MALONYL-ACPDECARBOX-RXN | H+ + Malonyl-acyl-carrierprotein- → CO2 + Acetyl-ACP | cytosol | 2.3.1.179, 2.3.1.41 | BCPNCO_10345 or BCPNCO_18235 or BCPNCO_19560 | -
rxn05347_c0: Acyl-[acyl-carrier-protein]:malonyl-[acyl-carrier-protein] C-acyltransferase (decarboxylating) | H+ + Malonyl-acyl-carrierprotein- + Acetyl-ACP → CO2 + ACP + Acetoacetyl-ACP | cytosol | 2.3.1.179, 2.3.1.41 | BCPNCO_10345 or BCPNCO_18235 or BCPNCO_18260 or BCPNCO_19560 | -

Genes: BCPNCO_02550, BCPNCO_10345, BCPNCO_18235, BCPNCO_18260, BCPNCO_19560